Metabolic pathways - Streptococcus pneumoniae P1031 (serotype 1) (part 3 of 4)
KEGG pathway spp01100
Organism: Streptococcus pneumoniae P1031 (serotype 1) (Prokaryotes > Bacteria > Bacilli > Streptococcus)
Projected from a reference pathway through KEGG orthologs, so not all of it need apply to this organism.

Further reactions:
  L-Leucine <=> 4-Methyl-2-oxopentanoate. L-Leucine + 2-Oxoglutarate <=> 4-Methyl-2-oxopentanoate + L-Glutamate (R01090, EC 2.6.1.42). Catalysed by branched-chain amino acid aminotransferase: ilvE.
  Enzyme N6-(dihydrolipoyl)lysine <=> Enzyme N6-(lipoyl)lysine. Enzyme N6-(dihydrolipoyl)lysine + NAD+ <=> Enzyme N6-(lipoyl)lysine + NADH + H+ (R07618, EC 1.8.1.4). Catalysed by dihydrolipoyl dehydrogenase: lpdA.
  D-Fructose 6-phosphate <=> D-Mannose 6-phosphate. D-Mannose 6-phosphate <=> D-Fructose 6-phosphate (R00772, EC 5.3.1.8). Catalysed by mannose-6-phosphate isomerase: manA (SPP_0748).
  Pyruvate <=> L-Alanine. L-Alanine + 2-Oxoglutarate <=> Pyruvate + L-Glutamate (R00258, EC 2.6.1.2). Catalysed by alanine-synthesizing transaminase: SPP_2017.
  Anthraniloyl-CoA <=> 2-Methylquinolin-4-ol. Anthraniloyl-CoA + 2 Malonyl-CoA <=> 2-Methylquinolin-4-ol + 3 CO2 + 3 CoA (R12049, EC 2.3.1.-). Catalysed by acyl carrier protein: SPP_0102, SPP_0449.
  Indoleglycerol phosphate <=> Indole. Indoleglycerol phosphate <=> Indole + D-Glyceraldehyde 3-phosphate (R02340, EC 4.2.1.20). Catalysed by tryptophan synthase alpha chain: trpA; tryptophan synthase beta chain: trpB.
  7-Cyano-7-carbaguanine <=> 7-Aminomethyl-7-carbaguanine. 7-Aminomethyl-7-carbaguanine + 2 NADP+ <=> 7-Cyano-7-carbaguanine + 2 NADPH + 2 H+ (R07605, EC 1.7.1.13). Catalysed by 7-cyano-7-deazaguanine reductase: SPP_1776.
  5,10-Methylenetetrahydrofolate <=> 5-Methyltetrahydrofolate. 5-Methyltetrahydrofolate + NAD+ <=> 5,10-Methylenetetrahydrofolate + NADH + H+ (R07168, EC 1.5.1.54). Catalysed by methylenetetrahydrofolate reductase (NADH): metF (SPP_0603).
  D-Glyceraldehyde 3-phosphate <=> 3-Phospho-D-glycerate. D-Glyceraldehyde 3-phosphate + NADP+ + H2O <=> 3-Phospho-D-glycerate + NADPH + H+ (R01058, EC 1.2.1.9). Catalysed by glyceraldehyde-3-phosphate dehydrogenase (NADP+): SPP_1125.
  Inosine <=> Hypoxanthine. Inosine + Orthophosphate <=> Hypoxanthine + alpha-D-Ribose 1-phosphate (R01863, EC 2.4.2.1). Catalysed by purine-nucleoside phosphorylase: SPP_0837; purine-nucleoside phosphorylase: deoD.
  Thiamin monophosphate <=> Thiamine. Thiamin monophosphate + H2O <=> Thiamine + Orthophosphate (R02135, EC 3.1.3.100). Catalysed by ribosome biogenesis GTPase / thiamine phosphate phosphatase: rsgA (SPP_2004).
  Thiamine <=> Thiamin diphosphate. ATP + Thiamine <=> AMP + Thiamin diphosphate (R00619, EC 2.7.6.2). Catalysed by thiamine pyrophosphokinase: SPP_2002.
  L-Threonine <=> 2-Oxobutanoate. L-Threonine <=> 2-Oxobutanoate + Ammonia (R00996, EC 4.3.1.19). Catalysed by threonine dehydratase: ilvA (SPP_0480).
  (Gal)1 (GlcNAc)2 (S)1 <=> (Gal)1 (GlcNAc)1 (S)1. G13074 + H2O <=> G01391 + N-Acetyl-D-glucosamine (R07809, EC 3.2.1.52). Catalysed by hexosaminidase: SPP_0122, SPP_2192.
  (Gal)1 (GlcNAc)2 (S)2 <=> (Gal)1 (GlcNAc)1 (S)1. G13073 + H2O <=> G01391 + N-Acetyl-D-glucosamine 6-sulfate (R07810, EC 3.2.1.52). Catalysed by hexosaminidase: SPP_0122, SPP_2192.
  O-Phospho-L-homoserine <=> L-Threonine. O-Phospho-L-homoserine + H2O <=> L-Threonine + Orthophosphate (R01466, EC 4.2.3.1). Catalysed by threonine synthase: thrC (SPP_2105).
  L-Serine <=> Pyruvate. L-Serine <=> Pyruvate + Ammonia (R00220, EC 4.3.1.17, 4.3.1.19). Catalysed by L-serine dehydratase: sdaAA (SPP_0165), sdaAB (SPP_0166); threonine dehydratase: ilvA.
  S-Adenosyl-L-methionine <=> S-Adenosyl-L-homocysteine. S-Adenosyl-L-methionine + DNA cytosine <=> S-Adenosyl-L-homocysteine + 5-Methylcytosine in DNA (R04858, EC 2.1.1.37). Catalysed by DNA (cytosine-5)-methyltransferase 1: SPP_1145.
  1D-myo-Inositol 3-phosphate <=> myo-Inositol. 1D-myo-Inositol 3-phosphate + H2O <=> myo-Inositol + Orthophosphate (R01187, EC 3.1.3.25). Catalysed by myo-inositol-1(or 4)-monophosphatase: SPP_1422.
  (R)-2-Methylmalate <=> 2-Methylmaleate. (R)-2-Methylmalate <=> 2-Methylmaleate + H2O (R03896, EC 4.2.1.35). Catalysed by 3-isopropylmalate/(R)-2-methylmalate dehydratase small subunit: SPP_1293.
  2-Methylmaleate <=> D-erythro-3-Methylmalate. 2-Methylmaleate + H2O <=> D-erythro-3-Methylmalate (R03898, EC 4.2.1.35). Catalysed by 3-isopropylmalate/(R)-2-methylmalate dehydratase small subunit: SPP_1293.
  D-erythro-3-Methylmalate <=> 2-Oxobutanoate. 2-Oxobutanoate + CO2 + NADH + H+ <=> D-erythro-3-Methylmalate + NAD+ (R00994, EC 1.1.1.85). Catalysed by 3-isopropylmalate dehydrogenase: leuB (SPP_1295).
  Dihydrolipoylprotein <=> Lipoylprotein. Dihydrolipoylprotein + NAD+ <=> Lipoylprotein + NADH + H+ (R03815, EC 1.8.1.4). Catalysed by dihydrolipoyl dehydrogenase: lpdA.
  1-Acyl-sn-glycerol 3-phosphate <=> Phosphatidate. Phosphatidate + CoA <=> 1-Acyl-sn-glycerol 3-phosphate + Acyl-CoA (R02241, EC 2.3.1.51). Catalysed by 1-acyl-sn-glycerol-3-phosphate acyltransferase: SPP_1645.
  (S)-1-Pyrroline-5-carboxylate <=> L-Proline. L-Proline + NAD+ <=> (S)-1-Pyrroline-5-carboxylate + NADH + H+ (R01248, EC 1.5.1.2). Catalysed by pyrroline-5-carboxylate reductase: proC.
  Prephenate <=> 3-(4-Hydroxyphenyl)pyruvate. Prephenate + NAD+ <=> 3-(4-Hydroxyphenyl)pyruvate + CO2 + NADH + H+ (R01728, EC 1.3.1.12). Catalysed by prephenate dehydrogenase: SPP_1393.
  alpha-D-Glucose 6-phosphate <=> D-Glucose 1-phosphate. D-Glucose 1-phosphate <=> alpha-D-Glucose 6-phosphate (R00959, EC 5.4.2.2). Catalysed by phosphoglucomutase: SPP_1518.
  alpha-Isopropylmalate <=> 2-Isopropylmaleate + H2O (R03968, EC 4.2.1.33). Catalysed by 3-isopropylmalate/(R)-2-methylmalate dehydratase small subunit: SPP_1293.
  (2R,3S)-3-Isopropylmalate <=> 2-Isopropylmaleate + H2O (R04001, EC 4.2.1.33). Catalysed by 3-isopropylmalate/(R)-2-methylmalate dehydratase small subunit: SPP_1293.
  (2R,3S)-3-Isopropylmalate <=> (2S)-2-Isopropyl-3-oxosuccinate. (2R,3S)-3-Isopropylmalate + NAD+ <=> (2S)-2-Isopropyl-3-oxosuccinate + NADH + H+ (R04426, EC 1.1.1.85). Catalysed by 3-isopropylmalate dehydrogenase: leuB.
  Phosphatidate <=> CDP-diacylglycerol. CTP + Phosphatidate <=> Diphosphate + CDP-diacylglycerol (R01799, EC 2.7.7.41). Catalysed by phosphatidate cytidylyltransferase: cdsA (SPP_0312).
  L-Arogenate <=> L-Phenylalanine. L-Arogenate <=> L-Phenylalanine + H2O + CO2 (R00691, EC 4.2.1.51). Catalysed by prephenate dehydratase: SPP_1389.
  D-Ribose 5-phosphate <=> 5-Phospho-alpha-D-ribose 1-diphosphate. ATP + D-Ribose 5-phosphate <=> AMP + 5-Phospho-alpha-D-ribose 1-diphosphate (R01049, EC 2.7.6.1). Catalysed by ribose-phosphate pyrophosphokinase: SPP_0092, SPP_1100.
  D-Ribose 5-phosphate + D-Glyceraldehyde 3-phosphate + L-Glutamine <=> Pyridoxal phosphate. D-Ribose 5-phosphate + D-Glyceraldehyde 3-phosphate + L-Glutamine <=> Pyridoxal phosphate + L-Glutamate + 3 H2O + Orthophosphate (R10089, EC 4.3.3.6). Catalysed by pyridoxal 5'-phosphate synthase pdxS subunit: SPP_1488; pyridoxal 5'-phosphate synthase pdxT subunit: SPP_1487.
  2-Oxoadipate <=> Glutaryl-CoA. 2-Oxoadipate + CoA + NAD+ <=> Glutaryl-CoA + CO2 + NADH + H+ (R01933, EC 1.2.1.-). Catalysed by dihydrolipoyl dehydrogenase: lpdA.
  Malonyl-[acyl-carrier protein] + Hexadecanoyl-[acp] <=> 3-Oxostearoyl-[acp]. Hexadecanoyl-[acp] + Malonyl-[acyl-carrier protein] <=> 3-Oxostearoyl-[acp] + Acyl-carrier protein + CO2 (R07762, EC 2.3.1.179). Catalysed by 3-oxoacyl-[acyl-carrier-protein] synthase II: fabF.
  3-Oxostearoyl-[acp] <=> (3R)-3-Hydroxyoctadecanoyl-[acyl-carrier protein]. 3-Oxostearoyl-[acp] + NADPH + H+ <=> (3R)-3-Hydroxyoctadecanoyl-[acyl-carrier protein] + NADP+ (R07763, EC 1.1.1.100). Catalysed by 3-oxoacyl-[acyl-carrier protein] reductase: fabG, SPP_0802.
  (3R)-3-Hydroxyoctadecanoyl-[acyl-carrier protein] <=> (2E)-Octadecenoyl-[acp]. (3R)-3-Hydroxyoctadecanoyl-[acyl-carrier protein] <=> (2E)-Octadecenoyl-[acp] + H2O (R07764, EC 2.3.1.-, 4.2.1.-). Catalysed by 3-hydroxyacyl-[acyl-carrier-protein] dehydratase: fabZ.
  (2E)-Octadecenoyl-[acp] <=> Octadecanoyl-[acyl-carrier protein]. (2E)-Octadecenoyl-[acp] + NADH + H+ <=> Octadecanoyl-[acyl-carrier protein] + NAD+ (R07765, EC 1.3.1.9). Catalysed by enoyl-[acyl-carrier protein] reductase II: SPP_0450.
  Octanoic acid <=> [Lipoyl-carrier protein E2]-N6-octanoyl-L-lysine. ATP + Octanoic acid + Lipoyl-carrier protein E2 <=> [Lipoyl-carrier protein E2]-N6-octanoyl-L-lysine + AMP + Diphosphate (R12429, EC 6.3.1.20). Catalysed by lipoate---protein ligase: SPP_1203.
  Retinol <=> Retinal. Retinol + NAD+ <=> Retinal + NADH + H+ (R02124, EC 1.1.1.1). Catalysed by alcohol dehydrogenase, propanol-preferring: SPP_0334.
  CoA <=> Acyl-carrier protein. CoA + Apo-[acyl-carrier protein] <=> Adenosine 3',5'-bisphosphate + Acyl-carrier protein (R01625, EC 2.7.8.7). Catalysed by holo-[acyl-carrier protein] synthase: acpS (SPP_1715).
  Propanoyl-CoA <=> Propanoyl phosphate. Propanoyl-CoA + Orthophosphate <=> Propanoyl phosphate + CoA (R00921, EC 2.3.1.8). Catalysed by phosphate acetyltransferase: pta.
  L-Glutamate <=> L-Glutamine. L-Glutamine + H2O <=> L-Glutamate + Ammonia (R00256, EC 6.3.5.5). Catalysed by carbamoyl-phosphate synthase large subunit: carB; carbamoyl-phosphate synthase small subunit: carA.
  L-Glutamate <=> D-Glutamate (R00260, EC 5.1.1.3). Catalysed by glutamate racemase: murI (SPP_1881).
  Pyridoxine <=> Pyridoxine phosphate. ATP + Pyridoxine <=> ADP + Pyridoxine phosphate (R01909, EC 2.7.1.35). Catalysed by pyridoxine kinase: SPP_1618.
  Ammonia <=> Carbamoyl phosphate. ATP + Ammonia + HCO3- <=> ADP + Carbamoyl phosphate + H2O (R00150, EC 2.7.2.2). Catalysed by carbamate kinase: arcC (SPP_2201).
  Pyruvate <=> Acetyl phosphate. Pyruvate + Orthophosphate + Oxygen <=> Acetyl phosphate + Hydrogen peroxide + CO2 (R00207, EC 1.2.3.3). Catalysed by pyruvate oxidase: spxB (SPP_0741).
  Acetyl phosphate <=> Acetate. Acetyl phosphate + H2O <=> Acetate + Orthophosphate (R00317, EC 3.6.1.7). Catalysed by acylphosphatase: SPP_1995.
  Pyruvate <=> Acetyl-CoA. Pyruvate + CoA + NAD+ <=> Acetyl-CoA + CO2 + NADH + H+ (R00209, EC 1.2.1.104). Catalysed by pyruvate dehydrogenase E1 component subunit alpha: SPP_1207; pyruvate dehydrogenase E1 component subunit beta: SPP_1206; dihydrolipoyl dehydrogenase: lpdA; pyruvate dehydrogenase E2 component (dihydrolipoyllysine-residue acetyltransferase): SPP_1205.
  Pyruvate <=> Acetyl-CoA. Acetyl-CoA + Formate <=> CoA + Pyruvate (R00212, EC 2.3.1.54). Catalysed by formate C-acetyltransferase: pflB (SPP_0493).
  Pyruvate <=> (S)-Lactate. (S)-Lactate + NAD+ <=> Pyruvate + NADH + H+ (R00703, EC 1.1.1.27). Catalysed by L-lactate dehydrogenase: SPP_1258.
  Pyruvate <=> L-Cysteine. L-Cysteine + H2O <=> Hydrogen sulfide + Pyruvate + Ammonia (R00782, EC 4.4.1.13). Catalysed by cysteine-S-conjugate beta-lyase: SPP_1544.
  L-Cystine <=> Thiocysteine. L-Cystine + H2O <=> Pyruvate + Ammonia + Thiocysteine (R02408, EC 4.4.1.13). Catalysed by cysteine-S-conjugate beta-lyase: SPP_1544.
  D-Alanine <=> D-Alanyl-D-alanine. ATP + 2 D-Alanine <=> ADP + Orthophosphate + D-Alanyl-D-alanine (R01150, EC 6.3.2.4). Catalysed by D-alanine-D-alanine ligase: SPP_1689.
  D-Alanine <=> O-D-Alanyl-poly(ribitol phosphate). ATP + D-Alanine + Poly(ribitol phosphate) <=> AMP + Diphosphate + O-D-Alanyl-poly(ribitol phosphate) (R02718, EC 6.1.1.13). Catalysed by D-alanine--poly(phosphoribitol) ligase subunit 1: dltA (SPP_2228); D-alanine--poly(phosphoribitol) ligase subunit 2: dltC (SPP_2226).
  L-Cysteine + [Enzyme]-cysteine <=> [Enzyme]-S-sulfanylcysteine. [Enzyme]-cysteine + L-Cysteine <=> [Enzyme]-S-sulfanylcysteine + L-Alanine (R07460, EC 2.8.1.7). Catalysed by cysteine desulfurase: SPP_0888, SPP_1099.
  Phosphoenolpyruvate <=> Pyruvate. Nucleoside triphosphate + Pyruvate <=> NDP + Phosphoenolpyruvate (R02320, EC 2.7.1.40). Catalysed by pyruvate kinase: pyk.
  2-Oxoglutarate <=> Succinyl-CoA. 2-Oxoglutarate + CoA + NAD+ <=> Succinyl-CoA + CO2 + NADH + H+ (R08549, EC 1.2.1.105). Catalysed by dihydrolipoyl dehydrogenase: lpdA.
  5'-Methylthioadenosine <=> 5'-S-Methyl-5'-thioinosine. 5'-Methylthioadenosine + H2O <=> 5'-S-Methyl-5'-thioinosine + Ammonia (R09660, EC 3.5.4.31). Catalysed by 5-methylthioadenosine/S-adenosylhomocysteine deaminase: SPP_1375.
  2-Hydroxy-6-oxoocta-2,4,7-trienoate <=> 3-Vinylcatechol. 3-Vinylcatechol + Oxygen <=> 2-Hydroxy-6-oxoocta-2,4,7-trienoate (R05404, EC 1.13.11.2). Catalysed by catechol 2,3-dioxygenase: SPP_0131.
  (S)-3-Hydroxyisobutyrate <=> (S)-Methylmalonate semialdehyde. (S)-3-Hydroxyisobutyrate + NAD+ <=> (S)-Methylmalonate semialdehyde + NADH + H+ (R05066, EC 1.1.1.31). Catalysed by 3-hydroxyisobutyrate dehydrogenase: SPP_1062.
  D-Ribulose 5-phosphate <=> D-Ribitol 5-phosphate. D-Ribitol 5-phosphate + NADP+ <=> D-Ribulose 5-phosphate + NADPH + H+ (R01525, EC 1.1.1.405). Catalysed by ribitol-5-phosphate 2-dehydrogenase (NADP+): SPP_1308.
  GTP <=> Guanosine 3'-diphosphate 5'-triphosphate. ATP + GTP <=> AMP + Guanosine 3'-diphosphate 5'-triphosphate (R00429, EC 2.7.6.5). Catalysed by GTP diphosphokinase / guanosine-3',5'-bis(diphosphate) 3'-diphosphatase: spoT (SPP_1664); GTP pyrophosphokinase: SPP_1102.
  Guanosine 3',5'-bis(diphosphate) <=> GDP. Guanosine 3',5'-bis(diphosphate) + H2O <=> GDP + Diphosphate (R00336, EC 3.1.7.2). Catalysed by GTP diphosphokinase / guanosine-3',5'-bis(diphosphate) 3'-diphosphatase: spoT.
  GDP <=> GTP. GTP + Pyruvate <=> GDP + Phosphoenolpyruvate (R00430, EC 2.7.1.40). Catalysed by pyruvate kinase: pyk.
  Guanine <=> GMP. GMP + Diphosphate <=> Guanine + 5-Phospho-alpha-D-ribose 1-diphosphate (R01229, EC 2.4.2.22, 2.4.2.8). Catalysed by hypoxanthine phosphoribosyltransferase: hpt (SPP_0012); xanthine phosphoribosyltransferase: xpt (SPP_1846).
  Xanthine <=> Xanthosine 5'-phosphate. Xanthosine 5'-phosphate + Diphosphate <=> Xanthine + 5-Phospho-alpha-D-ribose 1-diphosphate (R02142, EC 2.4.2.22, 2.4.2.8). Catalysed by hypoxanthine phosphoribosyltransferase: hpt; xanthine phosphoribosyltransferase: xpt.
  Xanthosine <=> Xanthine. Xanthosine + Orthophosphate <=> Xanthine + alpha-D-Ribose 1-phosphate (R02297, EC 2.4.2.1). Catalysed by purine-nucleoside phosphorylase: SPP_0837; purine-nucleoside phosphorylase: deoD.
  dGTP <=> dGMP. dGTP + H2O <=> dGMP + Diphosphate (R01855, EC 3.6.1.-). Catalysed by XTP/dITP diphosphohydrolase: SPP_1880.
  Deoxyguanosine <=> Guanine. Deoxyguanosine + Orthophosphate <=> Guanine + 2-Deoxy-D-ribose 1-phosphate (R01969, EC 2.4.2.1). Catalysed by purine-nucleoside phosphorylase: SPP_0837; purine-nucleoside phosphorylase: deoD.
  GTP <=> dGTP. GTP + Formate <=> dGTP + CO2 + H2O (R11633, EC 1.1.98.6). Catalysed by ribonucleoside-triphosphate reductase (formate): nrdD (SPP_0254).
  Dihydrofolate <=> Folate. Dihydrofolate + NAD+ <=> Folate + NADH + H+ (R02235, EC 1.5.1.3). Catalysed by dihydrofolate reductase: folA.
  Folate <=> Tetrahydrofolate. Tetrahydrofolate + 2 NAD+ <=> Folate + 2 NADH + 2 H+ (R00937, EC 1.5.1.3). Catalysed by dihydrofolate reductase: folA.
  Folinic acid <=> 5,10-Methenyltetrahydrofolate. ATP + Folinic acid + H+ <=> ADP + Orthophosphate + 5,10-Methenyltetrahydrofolate (R02301, EC 6.3.3.2). Catalysed by 5-formyltetrahydrofolate cyclo-ligase: SPP_2150.
  Tetrahydrofolate <=> 10-Formyltetrahydrofolate. L-Methionyl-tRNA + 10-Formyltetrahydrofolate <=> Tetrahydrofolate + N-Formylmethionyl-tRNA (R03940, EC 2.1.2.9). Catalysed by methionyl-tRNA formyltransferase: fmt (SPP_1753).
  Tetrahydrofolate <=> 5,10-Methenyltetrahydrofolate. 5'-Phosphoribosylglycinamide + 5,10-Methenyltetrahydrofolate + H2O <=> 5'-Phosphoribosyl-N-formylglycinamide + Tetrahydrofolate (R04326, EC 2.1.2.2). Catalysed by phosphoribosylglycinamide formyltransferase 1: purN.
  Folate <=> Tetrahydrofolate. Tetrahydrofolate + 2 NADP+ <=> Folate + 2 NADPH + 2 H+ (R00940, EC 1.5.1.3). Catalysed by dihydrofolate reductase: folA.
  Dihydrofolate <=> Folate. Dihydrofolate + NADP+ <=> Folate + NADPH + H+ (R02236, EC 1.5.1.3). Catalysed by dihydrofolate reductase: folA.
  Adenosine <=> Adenine. Adenosine + Orthophosphate <=> Adenine + alpha-D-Ribose 1-phosphate (R01561, EC 2.4.2.1). Catalysed by purine-nucleoside phosphorylase: SPP_0837; purine-nucleoside phosphorylase: deoD.
  AMP <=> Adenine. AMP + Diphosphate <=> Adenine + 5-Phospho-alpha-D-ribose 1-diphosphate (R00190, EC 2.4.2.7). Catalysed by adenine phosphoribosyltransferase: apt (SPP_1600).
  dATP <=> dADP. dATP + Pyruvate <=> dADP + Phosphoenolpyruvate (R01138, EC 2.7.1.40). Catalysed by pyruvate kinase: pyk.
  dADP <=> dAMP. ATP + dAMP <=> ADP + dADP (R01547, EC 2.7.4.3). Catalysed by adenylate kinase: SPP_0281.
  Deoxyadenosine <=> Adenine. Deoxyadenosine + Orthophosphate <=> Adenine + 2-Deoxy-D-ribose 1-phosphate (R02557, EC 2.4.2.1). Catalysed by purine-nucleoside phosphorylase: SPP_0837; purine-nucleoside phosphorylase: deoD.
  ATP <=> dATP. ATP + Formate <=> dATP + CO2 + H2O (R11634, EC 1.1.98.6). Catalysed by ribonucleoside-triphosphate reductase (formate): nrdD.
  L-Methionine <=> L-Methionine S-oxide. L-Methionine + Thioredoxin disulfide + H2O <=> L-Methionine S-oxide + Thioredoxin (R02025, EC 1.8.4.14). Catalysed by L-methionine (R)-S-oxide reductase: SPP_0872.
  1-(5'-Phosphoribosyl)-5-amino-4-imidazolecarboxamide <=> 5-Amino-4-imidazolecarboxyamide. 1-(5'-Phosphoribosyl)-5-amino-4-imidazolecarboxamide + Diphosphate <=> 5-Amino-4-imidazolecarboxyamide + 5-Phospho-alpha-D-ribose 1-diphosphate (R04378, EC 2.4.2.7). Catalysed by adenine phosphoribosyltransferase: apt.
  Hypoxanthine <=> Deoxyinosine. Deoxyinosine + Orthophosphate <=> Hypoxanthine + 2-Deoxy-D-ribose 1-phosphate (R02748, EC 2.4.2.1). Catalysed by purine-nucleoside phosphorylase: SPP_0837; purine-nucleoside phosphorylase: deoD.
  IMP <=> Hypoxanthine. IMP + Diphosphate <=> Hypoxanthine + 5-Phospho-alpha-D-ribose 1-diphosphate (R01132, EC 2.4.2.8). Catalysed by hypoxanthine phosphoribosyltransferase: hpt.
  IMP <=> GMP. IMP + Ammonia + NADP+ <=> GMP + NADPH + H+ (R01134, EC 1.7.1.7). Catalysed by GMP reductase: guaC (SPP_1287).
  Dimethylallyl diphosphate <=> tRNA containing 6-isopentenyladenosine. Dimethylallyl diphosphate + tRNA adenine <=> Diphosphate + tRNA containing 6-isopentenyladenosine (R01122, EC 2.5.1.75). Catalysed by tRNA dimethylallyltransferase: miaA (SPP_0692).
  3-Methyl-2-oxobutanoic acid <=> L-Valine. L-Valine + Pyruvate <=> 3-Methyl-2-oxobutanoic acid + L-Alanine (R01215, EC 2.6.1.66). Catalysed by alanine-synthesizing transaminase: SPP_2017.
  2-Oxobutanoate <=> Propanoyl-CoA. 2-Oxobutanoate + CoA <=> Propanoyl-CoA + Formate (R06987, EC 2.3.1.54). Catalysed by formate C-acetyltransferase: pflB.
  D-Fructose <=> D-Fructose 6-phosphate. ATP + D-Fructose <=> ADP + D-Fructose 6-phosphate (R00760, EC 2.7.1.4). Catalysed by fructokinase: SPP_1737.
  D-Fructose 1-phosphate <=> Glycerone phosphate. D-Fructose 1-phosphate <=> Glycerone phosphate + D-Glyceraldehyde (R02568, EC 4.1.2.13). Catalysed by fructose-bisphosphate aldolase, class II: fba.
  D-Fructose 1-phosphate <=> D-Fructose 1,6-bisphosphate. ATP + D-Fructose 1-phosphate <=> ADP + D-Fructose 1,6-bisphosphate (R13203, EC 2.7.1.56). Catalysed by 1-phosphofructokinase: pfkB (SPP_0884).
  D-Mannose <=> D-Mannose 6-phosphate. Protein N(pi)-phospho-L-histidine + D-Mannose <=> Protein histidine + D-Mannose 6-phosphate (R02630, EC 2.7.1.191). Catalysed by mannose PTS system EIIA component: SPP_0128, SPP_2215; mannose PTS system EIIAB component: SPP_0333; mannose PTS system EIIC component: SPP_0126, SPP_0332, SPP_2213; mannose PTS system EIID component: SPP_0127, SPP_0331, SPP_2212.
  D-Fructose <=> D-Fructose 1-phosphate. Protein N(pi)-phospho-L-histidine + D-Fructose <=> Protein histidine + D-Fructose 1-phosphate (R03232, EC 2.7.1.202). Catalysed by fructose PTS system EIIA component: SPP_1641; fructose PTS system EIIBC or EIIC component: SPP_0885, SPP_1639.
  alpha-D-Glucose <=> beta-D-Glucose (R01602, EC 5.1.3.3). Catalysed by aldose 1-epimerase: SPP_0130.
  beta-D-Glucose <=> beta-D-Glucose 6-phosphate. ATP + beta-D-Glucose <=> ADP + beta-D-Glucose 6-phosphate (R01600, EC 2.7.1.2). Catalysed by glucokinase: SPP_0689.
  alpha-D-Glucose 6-phosphate <=> alpha-D-Glucose. Protein N(pi)-phospho-L-histidine + D-Glucose <=> Protein histidine + alpha-D-Glucose 6-phosphate (R02738, EC 2.7.1.199). Catalysed by glucose PTS system EIICB or EIICBA component: SPP_1701.
  CMP <=> Cytidine. CMP + H2O <=> Cytidine + Orthophosphate (R00511, EC 3.1.3.-). Catalysed by pyrimidine 5'-nucleotidase: SPP_1213.
  Cytidine <=> Uridine. Cytidine + H2O <=> Uridine + Ammonia (R01878, EC 3.5.4.5). Catalysed by cytidine deaminase: cdd1 (SPP_0850), cdd2 (SPP_1351).
  Cytidine <=> Cytosine. Cytidine + Orthophosphate <=> Cytosine + alpha-D-Ribose 1-phosphate (R02296, EC 2.4.2.2). Catalysed by pyrimidine-nucleoside phosphorylase: SPP_0848.
  CMP <=> Cytidine. ATP + Cytidine <=> ADP + CMP (R00513, EC 2.7.1.48). Catalysed by uridine kinase: SPP_0258, udk (SPP_1249).
  CMP <=> Cytidine. UTP + Cytidine <=> UDP + CMP (R00516). Catalysed by uridine kinase: SPP_0258, udk.
  CMP <=> Cytidine. GTP + Cytidine <=> GDP + CMP (R00517, EC 2.7.1.48). Catalysed by uridine kinase: SPP_0258, udk.
  CMP <=> Cytidine. dATP + Cytidine <=> dADP + CMP (R01548). Catalysed by uridine kinase: SPP_0258, udk.
  CMP <=> Cytidine. dGTP + Cytidine <=> dGDP + CMP (R02091). Catalysed by uridine kinase: SPP_0258, udk.
  CMP <=> Cytidine. dCTP + Cytidine <=> dCDP + CMP (R02371). Catalysed by uridine kinase: SPP_0258, udk.
  CMP <=> Cytidine. dUTP + Cytidine <=> dUDP + CMP (R02372). Catalysed by uridine kinase: SPP_0258, udk.
  CDP <=> CMP. ATP + CMP <=> ADP + CDP (R00512, EC 2.7.4.25). Catalysed by CMP/dCMP kinase: cmk (SPP_1624).
  dUDP <=> dUMP. ATP + dUMP <=> ADP + dUDP (R02098, EC 2.7.4.9). Catalysed by dTMP kinase: tmk.
  dUMP <=> dCMP. dCMP + H2O <=> dUMP + Ammonia (R01663, EC 3.5.4.12). Catalysed by dCMP deaminase: SPP_0755.
  dUTP <=> UTP. UTP + Formate <=> dUTP + CO2 + H2O (R11635, EC 1.1.98.6). Catalysed by ribonucleoside-triphosphate reductase (formate): nrdD.
  CTP <=> dCTP. CTP + Formate <=> dCTP + CO2 + H2O (R11636, EC 1.1.98.6). Catalysed by ribonucleoside-triphosphate reductase (formate): nrdD.
  L-Serine <=> Dehydroalanine. L-Serine <=> Dehydroalanine + H2O (R00590, EC 4.3.1.17). Catalysed by L-serine dehydratase: sdaAA, sdaAB.
  L-Serine <=> 5,10-Methylenetetrahydromethanopterin. L-Serine + 5,6,7,8-Tetrahydromethanopterin <=> 5,10-Methylenetetrahydromethanopterin + Glycine + H2O (R09099, EC 2.1.2.1). Catalysed by glycine hydroxymethyltransferase: glyA.
  Chitobiose <=> N-Acetyl-D-glucosamine. Chitobiose + H2O <=> 2 N-Acetyl-D-glucosamine (R00022, EC 3.2.1.52). Catalysed by hexosaminidase: SPP_0122, SPP_2192.
  Hydroxyproline <=> L-1-Pyrroline-3-hydroxy-5-carboxylate. Hydroxyproline + NAD+ <=> L-1-Pyrroline-3-hydroxy-5-carboxylate + NADH + H+ (R03291, EC 1.5.1.2). Catalysed by pyrroline-5-carboxylate reductase: proC.
  Hydroxyproline <=> L-1-Pyrroline-3-hydroxy-5-carboxylate. Hydroxyproline + NADP+ <=> L-1-Pyrroline-3-hydroxy-5-carboxylate + NADPH + H+ (R03293, EC 1.5.1.2). Catalysed by pyrroline-5-carboxylate reductase: proC.
  alpha-D-Ribose 1-phosphate <=> D-Ribose 5-phosphate (R01057, EC 5.4.2.2, 5.4.2.7). Catalysed by phosphoglucomutase: SPP_1518; phosphopentomutase: deoB (SPP_0835).
  UMP <=> Uridine. UMP + H2O <=> Uridine + Orthophosphate (R00963, EC 3.1.3.-). Catalysed by pyrimidine 5'-nucleotidase: SPP_1213.
  UMP <=> Uracil. UMP + Diphosphate <=> Uracil + 5-Phospho-alpha-D-ribose 1-diphosphate (R00966, EC 2.4.2.9). Catalysed by uracil phosphoribosyltransferase: upp (SPP_0756); pyrimidine operon attenuation protein / uracil phosphoribosyltransferase: SPP_1316.
  UMP <=> Uridine. UTP + Uridine <=> UDP + UMP (R00967). Catalysed by uridine kinase: SPP_0258, udk.
  UMP <=> Uridine. GTP + Uridine <=> GDP + UMP (R00968, EC 2.7.1.48). Catalysed by uridine kinase: SPP_0258, udk.
  UMP <=> Uridine. ITP + Uridine <=> IDP + UMP (R00970). Catalysed by uridine kinase: SPP_0258, udk.
  UMP <=> Uridine. dGTP + Uridine <=> dGDP + UMP (R01880). Catalysed by uridine kinase: SPP_0258, udk.
  UMP <=> Uridine. dTTP + Uridine <=> dTDP + UMP (R02097). Catalysed by uridine kinase: SPP_0258, udk.
  UMP <=> Uridine. dCTP + Uridine <=> dCDP + UMP (R02327). Catalysed by uridine kinase: SPP_0258, udk.
  UMP <=> Uridine. dUTP + Uridine <=> dUDP + UMP (R02332). Catalysed by uridine kinase: SPP_0258, udk.
  Thiamin diphosphate <=> Thiamin monophosphate. Thiamin diphosphate + H2O <=> Thiamin monophosphate + Orthophosphate (R00615, EC 3.6.1.-). Catalysed by ribosome biogenesis GTPase / thiamine phosphate phosphatase: rsgA.
  Thiamin diphosphate <=> Thiamin triphosphate. Thiamin diphosphate + ADP <=> Thiamin triphosphate + AMP (R11319, EC 2.7.4.3). Catalysed by adenylate kinase: SPP_0281.
  Inositol 1-phosphate <=> myo-Inositol. Inositol 1-phosphate + H2O <=> myo-Inositol + Orthophosphate (R01185, EC 3.1.3.25). Catalysed by myo-inositol-1(or 4)-monophosphatase: SPP_1422.
  Carboxynorspermidine <=> Norspermidine. Carboxynorspermidine <=> Norspermidine + CO2 (R09082, EC 4.1.1.96). Catalysed by carboxynorspermidine decarboxylase: nspC (SPP_0928).
  UDP-N-acetylmuramoyl-L-alanyl-gamma-D-glutamyl-meso-2,6-diaminopimelate <=> UDP-N-acetylmuramoyl-L-alanyl-D-glutamyl-6-carboxy-L-lysyl-D-alanyl-D-alanine. ATP + UDP-N-acetylmuramoyl-L-alanyl-gamma-D-glutamyl-meso-2,6-diaminopimelate + D-Alanyl-D-alanine <=> ADP + Orthophosphate + UDP-N-acetylmuramoyl-L-alanyl-D-glutamyl-6-carboxy-L-lysyl-D-alanyl-D-alanine (R04617, EC 6.3.2.10). Catalysed by UDP-N-acetylmuramoyl-tripeptide--D-alanyl-D-alanine ligase: SPP_1688.
  UDP-N-acetylmuramoyl-L-alanyl-D-glutamyl-6-carboxy-L-lysyl-D-alanyl-D-alanine <=> Undecaprenyl-diphospho-N-acetylmuramoyl-L-alanyl-D-glutamyl-meso-2,6-diaminopimeloyl-D-alanyl-D-alanine. UDP-N-acetylmuramoyl-L-alanyl-D-glutamyl-6-carboxy-L-lysyl-D-alanyl-D-alanine + di-trans,poly-cis-Undecaprenyl phosphate <=> UMP + Undecaprenyl-diphospho-N-acetylmuramoyl-L-alanyl-D-glutamyl-meso-2,6-diaminopimeloyl-D-alanyl-D-alanine (R05630, EC 2.7.8.13). Catalysed by phospho-N-acetylmuramoyl-pentapeptide-transferase: mraY (SPP_0371).
  Undecaprenyl-diphospho-N-acetylmuramoyl-L-alanyl-D-glutamyl-meso-2,6-diaminopimeloyl-D-alanyl-D-alanine <=> Undecaprenyl-diphospho-N-acetylmuramoyl-(N-acetylglucosamine)-L-alanyl-D-glutamyl-meso-2,6-diaminopimeloyl-D-alanyl-D-alanine. Undecaprenyl-diphospho-N-acetylmuramoyl-L-alanyl-D-glutamyl-meso-2,6-diaminopimeloyl-D-alanyl-D-alanine + UDP-N-acetyl-alpha-D-glucosamine <=> Undecaprenyl-diphospho-N-acetylmuramoyl-(N-acetylglucosamine)-L-alanyl-D-glutamyl-meso-2,6-diaminopimeloyl-D-alanyl-D-alanine + UDP (R05032, EC 2.4.1.227). Catalysed by UDP-N-acetylglucosamine--N-acetylmuramyl-(pentapeptide) pyrophosphoryl-undecaprenol N-acetylglucosamine transferase: SPP_0708.
  Sucrose <=> D-Glucose + D-Fructose. Sucrose + H2O <=> D-Fructose + D-Glucose (R00801, EC 3.2.1.26). Catalysed by beta-fructofuranosidase: SPP_1740, SPP_1793.
  Sucrose <=> D-Glucose 1-phosphate. Sucrose + Orthophosphate <=> D-Fructose + D-Glucose 1-phosphate (R00803, EC 2.4.1.7). Catalysed by sucrose phosphorylase: SPP_1899.
  alpha,alpha'-Trehalose 6-phosphate <=> D-Glucose. H2O + alpha,alpha'-Trehalose 6-phosphate <=> D-Glucose + D-Glucose 6-phosphate (R00837, EC 3.2.1.93). Catalysed by trehalose-6-phosphate hydrolase: treC (SPP_1883).
  L-Xylulose <=> L-Xylulose 1-phosphate. ATP + L-Xylulose <=> ADP + L-Xylulose 1-phosphate (R01902, EC 2.7.1.5). Catalysed by rhamnulokinase: SPP_2218.
  O-Succinyl-L-homoserine <=> 2-Oxobutanoate. O-Succinyl-L-homoserine + H2O <=> 2-Oxobutanoate + Succinate + Ammonia (R00999, EC 2.5.1.48). Catalysed by cystathionine gamma-synthase: SPP_1545.
  O-Succinyl-L-homoserine <=> L-Homocysteine. O-Succinyl-L-homoserine + Hydrogen sulfide <=> L-Homocysteine + Succinate (R01288, EC 2.5.1.48). Catalysed by cystathionine gamma-synthase: SPP_1545.
  Nicotinate D-ribonucleotide <=> Nicotinate. Nicotinate D-ribonucleotide + Diphosphate + ADP + Orthophosphate <=> Nicotinate + 5-Phospho-alpha-D-ribose 1-diphosphate + ATP + H2O + H+ (R01724, EC 6.3.4.21). Catalysed by nicotinate phosphoribosyltransferase: pncB (SPP_1439).
  Nicotinate D-ribonucleoside <=> Nicotinate. Nicotinate D-ribonucleoside + Orthophosphate <=> Nicotinate + alpha-D-Ribose 1-phosphate + H+ (R02295, EC 2.4.2.1). Catalysed by purine-nucleoside phosphorylase: SPP_0837; purine-nucleoside phosphorylase: deoD.
  NAD+ <=> NADP+. ATP + NAD+ <=> ADP + NADP+ (R00104, EC 2.7.1.23). Catalysed by NAD+ kinase: SPP_1103.
  dGDP <=> dGTP. dGTP + Pyruvate <=> dGDP + Phosphoenolpyruvate (R01858, EC 2.7.1.40). Catalysed by pyruvate kinase: pyk.
  dGDP <=> dGMP. ATP + dGMP <=> ADP + dGDP (R02090, EC 2.7.4.8). Catalysed by guanylate kinase: gmk.
  dCDP <=> dCMP. ATP + dCMP <=> ADP + dCDP (R01665, EC 2.7.4.25). Catalysed by CMP/dCMP kinase: cmk.
  L-Alanine <=> D-Alanine (R00401, EC 5.1.1.1). Catalysed by alanine racemase: alr (SPP_1714).
  2,3-Dihydroxytoluene <=> 2-Hydroxy-6-keto-2,4-heptadienoate. 2,3-Dihydroxytoluene + Oxygen <=> 2-Hydroxy-6-keto-2,4-heptadienoate (R04089, EC 1.13.11.2). Catalysed by catechol 2,3-dioxygenase: SPP_0131.
  L-Citrulline <=> L-Arginine. L-Arginine + H2O <=> L-Citrulline + Ammonia (R00552, EC 3.5.3.6). Catalysed by arginine deiminase: arcA (SPP_2199).
  Indole <=> L-Tryptophan. L-Serine + Indole <=> L-Tryptophan + H2O (R00674, EC 4.2.1.20). Catalysed by tryptophan synthase alpha chain: trpA; tryptophan synthase beta chain: trpB.
  Pyridoxamine phosphate <=> Pyridoxamine. ATP + Pyridoxamine <=> ADP + Pyridoxamine phosphate (R02493, EC 2.7.1.35). Catalysed by pyridoxine kinase: SPP_1618.
  O-Phospho-L-serine <=> L-Cysteine. O-Phospho-L-serine + Hydrogen sulfide <=> L-Cysteine + Orthophosphate (R07274, EC 2.5.1.47). Catalysed by cysteine synthase: cysK.
  Thiamine <=> 5-(2-Hydroxyethyl)-4-methylthiazole + 4-Amino-5-hydroxymethyl-2-methylpyrimidine. Thiamine + H2O <=> 4-Amino-5-hydroxymethyl-2-methylpyrimidine + 5-(2-Hydroxyethyl)-4-methylthiazole + H+ (R02133, EC 3.5.99.2). Catalysed by thiaminase (transcriptional activator TenA): SPP_0733.
  4-Amino-5-aminomethyl-2-methylpyrimidine <=> 4-Amino-5-hydroxymethyl-2-methylpyrimidine. 4-Amino-5-aminomethyl-2-methylpyrimidine + H2O <=> 4-Amino-5-hydroxymethyl-2-methylpyrimidine + Ammonia (R09993, EC 3.5.99.2). Catalysed by thiaminase (transcriptional activator TenA): SPP_0733.
  Thymine <=> Thymidine. Thymidine + Orthophosphate <=> Thymine + 2-Deoxy-D-ribose 1-phosphate (R01570, EC 2.4.2.2). Catalysed by pyrimidine-nucleoside phosphorylase: SPP_0848.
  Thymidine <=> dTMP. ATP + Thymidine <=> ADP + dTMP (R01567, EC 2.7.1.21). Catalysed by thymidine kinase: tdk (SPP_1024).
  Thymidine <=> dTMP. dTMP + H2O <=> Thymidine + Orthophosphate (R01569, EC 3.1.3.-). Catalysed by pyrimidine 5'-nucleotidase: SPP_1213.
  Biotin <=> Biotinyl-5'-AMP. ATP + Biotin <=> Diphosphate + Biotinyl-5'-AMP (R01074, EC 6.3.4.15). Catalysed by BirA family transcriptional regulator, biotin operon repressor / biotin---[acetyl-CoA-carboxylase] ligase: SPP_1906.
  Biotinyl-5'-AMP <=> Holo-[carboxylase]. Biotinyl-5'-AMP + Apo-[carboxylase] <=> AMP + Holo-[carboxylase] (R05145, EC 6.3.4.15). Catalysed by BirA family transcriptional regulator, biotin operon repressor / biotin---[acetyl-CoA-carboxylase] ligase: SPP_1906.
